Arginine and proline metabolism in an organism or community that the file does not name
Subsystem of WT_bin_22_pep (JianfengLiu1/Biohydrogen_GEMs_iMeta), a genome-scale metabolic model of an organism or community that the file does not name. It holds 22 reactions and 16 genes.
The model file names no subsystems; reactions are grouped by the subsystem or pathway that their identifiers have in BiGG, VMH, KEGG or MetaCyc, so a group may be only a fragment of its pathway.

- N2-Acetyl-L-ornithine + H2O -> Acetate + Ornithine in the cytosol. Acetylornithine deacetylase (EC 3.5.1.14, 3.5.1.16), encoded by WT_bin_22_GM000096 or WT_bin_22_GM000742.
- Carbamoyl phosphate + Ornithine <-> L-Citrulline + H+ + Phosphate in the cytosol. Ornithine carbamoyltransferase (EC 2.1.3.3), encoded by WT_bin_22_GM000246.
- N2-Acetyl-L-ornithine + 2-Oxoglutarate <-> N-Acetyl-L-glutamate 5-semialdehyde + L-Glutamate in the cytosol. Acetylornithine transaminase (EC 2.6.1.11), encoded by WT_bin_22_GM001211.
- N-Acetyl-L-glutamate 5-semialdehyde + NADP+ + Phosphate <-> N-Acetyl-L-glutamyl 5-phosphate + H+ + NADPH in the cytosol. N-acetyl-g-glutamyl-phosphate reductase (EC 1.2.1.38), encoded by WT_bin_22_GM000878.
- N-Acetyl-L-glutamate 5-semialdehyde + H2O -> Acetate + L-Glutamate 5-semialdehyde in the cytosol. N-acetylornithine deacetylase, encoded by WT_bin_22_GM000096.
- L-Glutamate 5-semialdehyde -> 1-Pyrroline-5-carboxylate + H2O + H+ in the cytosol. L-glutamate 5-semialdehyde dehydratase (spontaneous), spontaneous (no gene).
- 1-Pyrroline-5-carboxylate + 2 H+ + NADPH -> NADP+ + L-Proline in the cytosol. Pyrroline-5-carboxylate reductase (EC 1.5.1.2), encoded by WT_bin_22_GM000798.
- 1-Pyrroline-5-carboxylate + 2 H+ + NADH -> NAD+ + L-Proline in the cytosol. Pyrroline-5-carboxylate reductase(nadh) (EC 1.5.1.2, 1.5.99.8), encoded by WT_bin_22_GM000798.
- Acetyl-CoA + L-Glutamate -> N-Acetyl-L-glutamate + CoA + H+ in the cytosol. N-acetylglutamate synthase (EC 2.3.1.1), encoded by WT_bin_22_GM000742.
- N-Acetyl-L-glutamate + ATP -> N-Acetyl-L-glutamyl 5-phosphate + ADP in the cytosol. Acetylglutamate kinase (EC 2.7.2.8), no gene assigned.
- ATP + L-Glutamate -> ADP + L-Glutamate 5-phosphate in the cytosol. Glutamate 5-kinase (EC 2.7.2.11), encoded by WT_bin_22_GM001021.
- L-Glutamate 5-phosphate + H+ + NADPH -> L-Glutamate 5-semialdehyde + NADP+ + Phosphate in the cytosol. Glutamate-5-semialdehyde dehydrogenase (EC 1.2.1.41), encoded by WT_bin_22_GM000633.
- H2O + L-Prolinylglycine -> Glycine + L-Proline in the cytosol. Aminopeptidase (pro-gly), encoded by WT_bin_22_GM000664 or WT_bin_22_GM000976 or WT_bin_22_GM001269.
- N(omega)-(L-Arginino)succinate <-> L-Arginine + Fumarate in the cytosol. Argininosuccinate lyase (EC 4.3.2.1), encoded by WT_bin_22_GM000781.
- 2 ATP + L-Glutamine + H2O + Bicarbonate -> 2 ADP + Carbamoyl phosphate + L-Glutamate + 2 H+ + Phosphate in the cytosol. Carbamoyl-phosphate synthase (glutamine-hydrolysing) (EC 6.3.5.5), encoded by WT_bin_22_GM000195.
- L 1 Pyrroline 3 hydroxy 5 carboxylate + 2 H+ + NADPH <-> Trans 4 Hydroxy L proline + NADP+ in the cytosol. L hydroxyproline reductase  NADP (EC 1.5.1.12, 1.5.1.2), no gene assigned.
- L 1 Pyrroline 3 hydroxy 5 carboxylate + NADH + 2 H+ -> Trans 4 Hydroxy L proline + NAD+ in the cytosol. PY5CCR, encoded by WT_bin_22_GM000798.
- L 1 Pyrroline 3 hydroxy 5 carboxylate + NADPH + 2 H+ -> Trans 4 Hydroxy L proline + NADP+ in the cytosol. PY5CCR2, encoded by WT_bin_22_GM000798.
- L 1 Pyrroline 3 hydroxy 5 carboxylate + 2 H2O + NADP+ -> L erythro 4 Hydroxyglutamate + H+ + NADPH in the cytosol. PY5CDHE, no gene assigned.
- 2-Oxoglutarate + L erythro 4 Hydroxyglutamate -> 4 Hydroxy 2 oxoglutarate + L-Glutamate in the cytosol. L erythro 4 Hydroxyglutamate2 oxoglutarate aminotransferase (EC 2.6.1.23), encoded by WT_bin_22_GM000314.
- H2O + NAD+ + Succinic semialdehyde -> 2 H+ + NADH + Succinate in the cytosol. Succinate-semialdehyde dehydrogenase (NAD) (EC 1.2.1.16, 1.2.1.24), encoded by WT_bin_22_GM001212.
- H2O + NADP+ + Succinic semialdehyde -> 2 H+ + NADPH + Succinate in the cytosol. Succinate-semialdehyde dehydrogenase (NADP) (EC 1.2.1.16, 1.2.1.79), encoded by WT_bin_22_GM000494 or WT_bin_22_GM001212.

Genes: WT_bin_22_GM000742, WT_bin_22_GM000096, WT_bin_22_GM001211, WT_bin_22_GM000878, WT_bin_22_GM000664, WT_bin_22_GM000976, WT_bin_22_GM001269, WT_bin_22_GM000781, WT_bin_22_GM000195, WT_bin_22_GM000314, WT_bin_22_GM000633, WT_bin_22_GM001021, WT_bin_22_GM000246, WT_bin_22_GM000798, WT_bin_22_GM001212, WT_bin_22_GM000494